One subsystem of EMBL GEMs Staphylococcus warneri SG1, a genome-scale metabolic model of Staphylococcus warneri SG1: 58 reactions and 27 genes.
The model file names no subsystems; reactions are grouped by the subsystem or pathway that their identifiers have in BiGG, VMH, KEGG or MetaCyc, so a group may be only a fragment of its pathway.

1. 3-hydroxyacyl-[acyl-carrier-protein] dehydratase (n-C14:0), EC 4.2.1.59
   (R)-3-Hydroxytetradecanoyl-[acyl-carrier protein] → H2O + Trans-Tetradec-2-enoyl-[acyl-carrier protein]  (cytosol)

2. Enoyl-[acyl-carrier-protein] reductase (NADH) (n-C14:0), EC 2.3.1.-
   H+ + NADH + Trans-Tetradec-2-enoyl-[acyl-carrier protein] → Myristoyl-ACP (n-C14:0ACP) + NAD+  (cytosol)
   Genes: WP_002466401.1

3. 3-oxoacyl-[acyl-carrier-protein] reductase (n-C4:0), EC 1.1.1.100
   Acetoacetyl-ACP + H+ + NADPH ⇌ (3R)-3-Hydroxyacyl-[acyl-carrier protein] + NADP+  (cytosol)
   Genes: WP_002466342.1 or WP_002467073.1 or WP_015365065.1

4. 3-hydroxyacyl-[acyl-carrier-protein] dehydratase (n-C4:0), EC 4.2.1.58
   (3R)-3-Hydroxyacyl-[acyl-carrier protein] → But-2-enoyl-[acyl-carrier protein] + H2O  (cytosol)

5. Enoyl-[acyl-carrier-protein] reductase (NADH) (n-C4:0), EC 2.3.1.-
   But-2-enoyl-[acyl-carrier protein] + H+ + NADH → Butyryl-ACP (n-C4:0ACP) + NAD+  (cytosol)
   Genes: WP_002466401.1

6. 3-oxoacyl-[acyl-carrier-protein] synthase (n-C6:0), EC 2.3.1.86
   Butyryl-ACP (n-C4:0ACP) + H+ + Malonyl-[acyl-carrier protein] → 3-Oxohexanoyl-[acyl-carrier protein] + Acyl carrier protein + CO2  (cytosol)

7. 3-oxoacyl-[acyl-carrier-protein] reductase (n-C6:0), EC 2.3.1.86
   3-Oxohexanoyl-[acyl-carrier protein] + H+ + NADPH ⇌ (R)-3-Hydroxyhexanoyl-[acyl-carrier protein] + NADP+  (cytosol)
   Genes: WP_002466342.1 or WP_002467073.1 or WP_015365065.1

8. Acyl-[acyl-carrier-protein] synthetase  (n-C14:1), EC 6.2.1.20
   Acyl carrier protein + ATP + Tetradecenoate (n-C14:1) → AMP + Diphosphate + Cis-tetradec-7-enoyl-[acyl-carrier protein] (n-C14:1)  (cytosol)

9. Acyl-[acyl-carrier-protein] synthetase  (n-C16:0), EC 6.2.1.20
   Acyl carrier protein + ATP + Hexadecanoate (n-C16:0) → AMP + Palmitoyl-ACP (n-C16:0ACP) + Diphosphate  (cytosol)

10. Acyl-[acyl-carrier-protein] synthetase  (n-C16:1)
   Acyl carrier protein + ATP + Hexadecenoate (n-C16:1) → AMP + Cis-hexadec-9-enoyl-[acyl-carrier protein] (n-C16:1) + Diphosphate  (cytosol)

11. Acyl-[acyl-carrier-protein] synthetase  (n-C18:0), EC 6.2.1.20
   Acyl carrier protein + ATP + Octadecanoate (n-C18:0) → AMP + Octadecanoyl-ACP (n-C18:0ACP) + Diphosphate  (cytosol)

12. Acyl-[acyl-carrier-protein] synthetase  (n-C12:0), EC 6.2.1.
   Acyl carrier protein + ATP + Dodecanoate (n-C12:0) → AMP + Dodecanoyl-ACP (n-C12:0ACP) + Diphosphate  (cytosol)

13. D-alanine-D-alanine ligase (reversible), EC 6.3.2.4
   2 D-Alanine + ATP ⇌ ADP + D-Alanyl-D-alanine + H+ + Phosphate  (cytosol)
   Genes: WP_015364829.1

14. UDP-N-acetylmuramoyl-L-alanyl-D-glutamyl-meso-2,6-diaminopimeloyl-D-alanyl-D-alanine synthetase, EC 6.3.2.10
   D-Alanyl-D-alanine + ATP + UDP-N-acetylmuramoyl-L-alanyl-D-gamma-glutamyl-meso-2,6-diaminopimelate → ADP + H+ + Phosphate + UDP-N-acetylmuramoyl-L-alanyl-D-glutamyl-meso-2,6-diaminopimeloyl-D-alanyl-D-alanine  (cytosol)
   Genes: WP_015364830.1

15. Phospho-N-acetylmuramoyl-pentapeptide-transferase (meso-2,6-diaminopimelate), EC 2.7.8.13
   Undecaprenyl phosphate + UDP-N-acetylmuramoyl-L-alanyl-D-glutamyl-meso-2,6-diaminopimeloyl-D-alanyl-D-alanine → Undecaprenyl-diphospho-N-acetylmuramoyl-L-alanyl-D-glutamyl-meso-2,6-diaminopimeloyl-D-alanyl-D-alanine + UMP  (cytosol)
   Genes: mraY

16. UDP-N-acetylglucosamine-N-acetylmuramyl-(pentapeptide)pyrophosphoryl-undecaprenol N-acetylglucosamine transferase, EC 2.4.1.227
   UDP-N-acetyl-D-glucosamine + Undecaprenyl-diphospho-N-acetylmuramoyl-L-alanyl-D-glutamyl-meso-2,6-diaminopimeloyl-D-alanyl-D-alanine → H+ + Undecaprenyl-diphospho-N-acetylmuramoyl-(N-acetylglucosamine)-L-ala-D-glu-meso-2,6-diaminopimeloyl-D-ala-D-ala + UDP  (cytosol)
   Genes: WP_002466564.1

17. Ethanolamine ammonia-lyase, EC 4.3.1.7
   Ethanolamine → Acetaldehyde + Ammonium  (cytosol)

18. Fatty-acid-CoA thioesterase (tetradecanoate), EC 3.1.2.2
   H2O + Tetradecanoyl-CoA (n-C14:0CoA) → CoA + H+ + Tetradecanoate (n-C14:0)  (cytosol)
   Genes: D3P10_RS04725

19. Fatty-acid-CoA thioesterase (hexadecanoate), EC 3.1.2.22
   H2O + Palmitoyl-CoA (n-C16:0CoA) → CoA + H+ + Hexadecanoate (n-C16:0)  (cytosol)
   Genes: D3P10_RS04725

20. Fatty-acid-CoA ligase (tetradecenoate transport via vectoral Co-A coupling)
   ATP [cytosol] + CoA [cytosol] + H+ [periplasm] + Tetradecenoate (n-C14:1) [periplasm] → AMP [cytosol] + H+ [cytosol] + Diphosphate [cytosol] + Tetradecenoyl-CoA (n-C14:1CoA) [cytosol]

21. Fatty-acid-CoA thioesterase (tetradecenoate)
   H2O + Tetradecenoyl-CoA (n-C14:1CoA) → CoA + H+ + Tetradecenoate (n-C14:1)  (cytosol)

22. Glucosamine-1-phosphate N-acetyltransferase, EC 2.3.1.157
   Acetyl-CoA + D-Glucosamine 1-phosphate → N-Acetyl-D-glucosamine 1-phosphate + CoA + H+  (cytosol)
   Genes: WP_002465705.1

23. UDP-N-acetylglucosamine diphosphorylase, EC 2.7.7.23
   N-Acetyl-D-glucosamine 1-phosphate + H+ + UTP → Diphosphate + UDP-N-acetyl-D-glucosamine  (cytosol)
   Genes: WP_002465705.1 or WP_015364806.1

24. UDP-N-acetylglucosamine 1-carboxyvinyltransferase, EC 2.5.1.7
   Phosphoenolpyruvate + UDP-N-acetyl-D-glucosamine → Phosphate + UDP-N-acetyl-3-O-(1-carboxyvinyl)-D-glucosamine  (cytosol)
   Genes: WP_002466773.1 or WP_015364820.1

25. UDP-N-acetylenolpyruvoylglucosamine reductase, EC 1.3.1.98
   H+ + NADPH + UDP-N-acetyl-3-O-(1-carboxyvinyl)-D-glucosamine → NADP+ + UDP-N-acetylmuramate  (cytosol)
   Genes: WP_080608530.1

26. UDP-N-acetylmuramoyl-L-alanine synthetase, EC 6.3.2.8
   L-Alanine + ATP + UDP-N-acetylmuramate → ADP + H+ + Phosphate + UDP-N-acetylmuramoyl-L-alanine  (cytosol)
   Genes: WP_002467396.1

27. UDP-N-acetylmuramoyl-L-alanyl-D-glutamate synthetase, EC 6.3.2.9
   ATP + D-Glutamate + UDP-N-acetylmuramoyl-L-alanine → ADP + H+ + Phosphate + UDP-N-acetylmuramoyl-L-alanyl-D-glutamate  (cytosol)
   Genes: WP_002465497.1

28. UDP-N-acetylmuramoyl-L-alanyl-D-glutamyl-meso-2,6-diaminopimelate synthetase, EC 6.3.2.13
   Meso-2,6-Diaminoheptanedioate + ATP + UDP-N-acetylmuramoyl-L-alanyl-D-glutamate → ADP + H+ + Phosphate + UDP-N-acetylmuramoyl-L-alanyl-D-gamma-glutamyl-meso-2,6-diaminopimelate  (cytosol)
   Genes: WP_002465615.1 or WP_002466150.1

29. Alpha-D-glucose cytidylyltransferase, EC 2.7.7.33
   CTP + D-Glucose 1-phosphate + H+ ⇌ Diphosphate + CDP-glucose  (cytosol)

30. CDP glucose 4 6 dehydratase, EC 4.2.1.45
   CDP-glucose → H2O + CDP-4-dehydro-6-deoxy-D-glucose  (cytosol)

31. CDP 4 dehydro 6 deoxyglucose reductase
   H+ + NADH + CDP-4-dehydro-6-deoxy-D-glucose → H2O + NAD+ + CDP-4-dehydro-3-6-dideoxy-D-glucose  (cytosol)

32. CDP abequose synthase
   H+ + NADH + CDP-4-dehydro-3-6-dideoxy-D-glucose → NAD+ + CDP-abequose  (cytosol)

33. Abequosyl transferase
   CDP-abequose + Undecaprenyl diphosphate galactose-rhamnose-mannose → CDP + H+ + Undecaprenyl diphosphate galactose-rhamnose-mannose-abequose  (cytosol)

34. O-antigen Acetyl-Transferase
   Acetyl-CoA + Undecaprenyl diphosphate galactose-rhamnose-mannose-abequose → CoA + Undecaprenyl diphosphate galactose-rhamnose-mannose-abequose-acetyl  (cytosol)

35. Glucose-1-phosphate thymidylyltransferase, EC 2.7.7.24
   DTTP + D-Glucose 1-phosphate + H+ → DTDPglucose + Diphosphate  (cytosol)

36. DTDPglucose 4,6-dehydratase, EC 4.2.1.46
   DTDPglucose → DTDP-4-dehydro-6-deoxy-D-glucose + H2O  (cytosol)
   Genes: D3P10_RS02360

37. DTDP-4-dehydrorhamnose 3,5-epimerase, EC 5.1.3.13
   DTDP-4-dehydro-6-deoxy-D-glucose → DTDP-4-dehydro-6-deoxy-L-mannose  (cytosol)

38. DTDP-4-dehydrorhamnose reductase, EC 1.1.1.133
   DTDP-4-dehydro-6-deoxy-L-mannose + H+ + NADPH → DTDP-L-rhamnose + NADP+  (cytosol)

39. Rhamnosyl transferase
   DTDP-L-rhamnose + Undecaprenyl diphosphate galactose → DTDP + H+ + Undecaprenyl diphosphate galactose-rhamnose  (cytosol)

40. Mannosyl transferase
   GDP-D-mannose + Undecaprenyl diphosphate galactose-rhamnose → GDP + H+ + Undecaprenyl diphosphate galactose-rhamnose-mannose  (cytosol)

41. UTP-glucose-1-phosphate uridylyltransferase (irreversible), EC 2.7.7.9
   D-Glucose 1-phosphate + H+ + UTP → Diphosphate + UDPglucose  (cytosol)
   Genes: WP_015364703.1

42. Glutamine-fructose-6-phosphate transaminase, EC 2.6.1.16
   D-Fructose 6-phosphate + L-Glutamine → D-Glucosamine 6-phosphate + L-Glutamate  (cytosol)
   Genes: WP_002467205.1

43. Phosphoglucosamine mutase, EC 5.4.2.10
   D-Glucosamine 1-phosphate ⇌ D-Glucosamine 6-phosphate  (cytosol)
   Genes: glmM

44. Glutamate racemase, EC 5.1.1.3
   D-Glutamate ⇌ L-Glutamate  (cytosol)
   Genes: racE

45. Mannose-1-phosphate guanylyltransferase (GDP), EC 2.7.7.22
   GDP + H+ + D-Mannose 1-phosphate → GDP-D-mannose + Phosphate  (cytosol)

46. Murein D,D-carboxypeptidase (murein5p3p) (periplasm), EC 3.4.16.4
   H2O + Two linked disacharide pentapeptide and tripeptide murein units (uncrosslinked, middle of chain) → D-Alanine + Two linked disacharide tetrapeptide and tripeptide murein units (uncrosslinked, middle of chain)  (extracellular space)
   Genes: WP_002465980.1

47. Myo-inositol 1-phosphatase, EC 3.1.3.25
   H2O + 1D-myo-Inositol 1-phosphate → Myo-Inositol + Phosphate  (cytosol)
   Genes: WP_002467031.1 or D3P10_RS08950

48. Murein polymerizing transglycosylase
   2 Undecaprenyl-diphospho-N-acetylmuramoyl-(N-acetylglucosamine)-L-ala-D-glu-meso-2,6-diaminopimeloyl-D-ala-D-ala → 2 H+ + Two linked disacharide pentapeptide murein units (uncrosslinked, middle of chain) + 2 Undecaprenyl diphosphate  (extracellular space)
   Genes: WP_002466606.1

49. Murein crosslinking transpeptidase 1A:(A2pm->D-ala) (periplasm)
   Two linked disacharide pentapeptide murein units (uncrosslinked, middle of chain) → D-Alanine + Two disacharide linked murein units, pentapeptide crosslinked tetrapeptide (A2pm->D-ala) (middle of chain)  (extracellular space)
   Genes: WP_002466606.1

50. Murein D,D-carboxypeptidase (murein5px4p) (periplasm), EC 3.4.16.4
   H2O + Two disacharide linked murein units, pentapeptide crosslinked tetrapeptide (A2pm->D-ala) (middle of chain) → D-Alanine + Two disacharide linked murein units, tetrapeptide corsslinked tetrapeptide (A2pm->D-ala) (middle of chain)  (extracellular space)
   Genes: WP_002465980.1

51. Murein crosslinking transpeptidase 1B:(A2pm->A2pm) (periplasm)
   Two linked disacharide pentapeptide murein units (uncrosslinked, middle of chain) → D-Alanyl-D-alanine + Two disacharide linked murein units, pentapeptide corsslinked tripeptide (A2pm->A2pm) (middle of chain)  (extracellular space)
   Genes: WP_002466606.1

52. Murein D,D-carboxypeptidase (murein5p5p) (periplasm), EC 3.4.16.4
   H2O + Two linked disacharide pentapeptide murein units (uncrosslinked, middle of chain) → D-Alanine + Two linked disacharide pentapeptide and tetrapeptide murein units (uncrosslinked, middle of chain)  (extracellular space)
   Genes: WP_002465980.1

53. Murein D,D-carboxypeptidase (murein5p4p) (periplasm), EC 3.4.16.4
   H2O + Two linked disacharide pentapeptide and tetrapeptide murein units (uncrosslinked, middle of chain) → D-Alanine + Two linked disacharide tetrapeptide murein units (uncrosslinked, middle of chain)  (extracellular space)
   Genes: WP_002465980.1

54. Murein polymerizing transglycosylase 2 (three linked units)
   Two linked disacharide pentapeptide murein units (uncrosslinked, middle of chain) + Undecaprenyl-diphospho-N-acetylmuramoyl-(N-acetylglucosamine)-L-ala-D-glu-meso-2,6-diaminopimeloyl-D-ala-D-ala → H+ + Three linked disacharide pentapeptide murein units (uncrosslinked, middle of chain) + Undecaprenyl diphosphate  (extracellular space)
   Genes: WP_002466606.1

55. Murein crosslinking transpeptidase 1A:(A2pm->D-ala) (periplasm)
   Three linked disacharide pentapeptide murein units (uncrosslinked, middle of chain) → 2 D-Alanine + Three disacharide linked murein units (pentapeptide crosslinked tetrapeptide (A2pm->D-ala) tetrapeptide corsslinked tetrapeptide (A2pm->D-ala)) (middle of chain)  (extracellular space)
   Genes: WP_002466606.1

56. Murein D,D-carboxypeptidase (murein5px4px4p) (periplasm), EC 3.4.16.4
   H2O + Three disacharide linked murein units (pentapeptide crosslinked tetrapeptide (A2pm->D-ala) tetrapeptide corsslinked tetrapeptide (A2pm->D-ala)) (middle of chain) → D-Alanine + Three disacharide linked murein units (tetrapeptide crosslinked tetrapeptide (A2pm->D-ala) & tetrapeptide corsslinked tetrapeptide (A2pm->D-ala)) (middle of chain)  (extracellular space)
   Genes: WP_002465980.1

57. Undecaprenyl-diphosphatase
   H2O + Undecaprenyl diphosphate → H+ + Phosphate + Undecaprenyl phosphate  (cytosol)

58. Undecaprenol-phosphate galactosephosphotransferase
   2 H+ + Undecaprenyl phosphate + UDPgalactose → UMP + Undecaprenyl diphosphate galactose  (cytosol)

Genes: WP_002466342.1, WP_002467073.1, WP_015365065.1, WP_015364829.1, WP_002466401.1, D3P10_RS04725, WP_002465705.1, WP_015364703.1, WP_002467205.1, racE, WP_002466606.1, WP_002465980.1, WP_002467031.1, D3P10_RS08950, mraY, glmM, D3P10_RS02360, WP_002465615.1, WP_002466150.1, WP_002466773.1, WP_015364820.1, WP_015364806.1, WP_002466564.1, WP_002465497.1, WP_002467396.1, WP_080608530.1, WP_015364830.1

Subsystem: Cell Envelope Biosynthesis